Reactions with no subsystem in Saccharomyces cerevisiae S288C (part 124 of 154) (continued)
793 H2O + 401 ATP + 392 GTP + 4 Ala-tRNA(GCA) + 3 Ala-tRNA(GCC) + 2 Ala-tRNA(GCG) + 3 Ala-tRNA(GCU) + 7 Arg-tRNA(AGA) + 6 Arg-tRNA(CGU) + 4 Asn-tRNA(AAC) + 2 Asn-tRNA(AAU) + 4 Asp-tRNA(GAC) + 2 Asp-tRNA(GAU) + 10 Gln-tRNA(CAA) + 2 Gln-tRNA(CAG) + 5 Glu-tRNA(GAA) + 4 Glu-tRNA(GAG) + 3 Gly-tRNA(GGC) + 2 Gly-tRNA(GGG) + 2 Gly-tRNA(GGU) + 2 His-tRNA(CAC) + 2 His-tRNA(CAU) + Ile-tRNA(AUA) + 3 Ile-tRNA(AUC) + 6 Ile-tRNA(AUU) + 2 Leu-tRNA(CUC) + 2 Leu-tRNA(CUG) + 2 Leu-tRNA(CUU) + 3 Leu-tRNA(UUA) + 2 Leu-tRNA(UUG) + 8 Lys-tRNA(AAA) + 11 Lys-tRNA(AAG) + Met1-tRNA(AUG1) + 5 Met2-tRNA(AUG) + Phe-tRNA(UUC) + 5 Phe-tRNA(UUU) + 5 Pro-tRNA(CCA) + Pro-tRNA(CCC) + 5 Pro-tRNA(CCU) + 4 Ser-tRNA(AGC) + 2 Ser-tRNA(UCA) + 2 Ser-tRNA(UCC) + 3 Ser-tRNA(UCG) + 3 Ser-tRNA(UCU) + 4 Thr-tRNA(ACA) + 3 Thr-tRNA(ACC) + 3 Thr-tRNA(ACU) + 3 Trp-tRNA(UGG) + 3 Tyr-tRNA(UAC) + 6 Tyr-tRNA(UAU) + 3 Val-tRNA(GUA) + Val-tRNA(GUC) + 3 Val-tRNA(GUG) + 3 Val-tRNA(GUU) + Arg-tRNA(AGG) + 2 Arg-tRNA(CGC) + Arg-tRNA(CGG) + 2 Cys-tRNA(UGC) + Cys-tRNA(UGU) + 5 Gly-tRNA(GGA) + 4 Ser-tRNA(AGU) + Thr-tRNA(ACG) => 793 H+ + 793 phosphate + 401 ADP + 392 GDP + 8 tRNA(AAA) + 4 tRNA(AAC) + 11 tRNA(AAG) + 2 tRNA(AAU) + 4 tRNA(ACA) + 3 tRNA(ACC) + 3 tRNA(ACU) + 7 tRNA(AGA) + 4 tRNA(AGC) + tRNA(AUA) + 3 tRNA(AUC) + 5 tRNA(AUG) + tRNA(AUG1) + 6 tRNA(AUU) + 10 tRNA(CAA) + 2 tRNA(CAC) + 2 tRNA(CAG) + 2 tRNA(CAU) + 5 tRNA(CCA) + tRNA(CCC) + 5 tRNA(CCU) + 6 tRNA(CGU) + 2 tRNA(CUC) + 2 tRNA(CUG) + 2 tRNA(CUU) + 5 tRNA(GAA) + 4 tRNA(GAC) + 4 tRNA(GAG) + 2 tRNA(GAU) + 4 tRNA(GCA) + 3 tRNA(GCC) + 2 tRNA(GCG) + 3 tRNA(GCU) + 3 tRNA(GGC) + 2 tRNA(GGG) + 2 tRNA(GGU) + 3 tRNA(GUA) + tRNA(GUC) + 3 tRNA(GUG) + 3 tRNA(GUU) + 3 tRNA(UAC) + 6 tRNA(UAU) + 2 tRNA(UCA) + 2 tRNA(UCC) + 3 tRNA(UCG) + 3 tRNA(UCU) + 3 tRNA(UGG) + 3 tRNA(UUA) + tRNA(UUC) + 2 tRNA(UUG) + 5 tRNA(UUU) + tRNA(ACG) + tRNA(AGG) + 4 tRNA(AGU) + 2 tRNA(CGC) + tRNA(CGG) + 5 tRNA(GGA) + 2 tRNA(UGC) + tRNA(UGU) + YKR085C_peptide  (cytoplasm)
   Genes: Ribosome

14397. biosynthesis of YGR076C Peptide (YGR076C_translation)
   697 H2O + 381 ATP + 316 GTP + Ala-tRNA(GCA) + 3 Ala-tRNA(GCC) + 2 Ala-tRNA(GCU) + 4 Arg-tRNA(AGA) + 2 Arg-tRNA(CGU) + 3 Asn-tRNA(AAC) + 4 Asn-tRNA(AAU) + Asp-tRNA(GAC) + 3 Asp-tRNA(GAU) + 3 Gln-tRNA(CAA) + Gln-tRNA(CAG) + 7 Glu-tRNA(GAA) + 4 Glu-tRNA(GAG) + Gly-tRNA(GGC) + 3 Gly-tRNA(GGU) + 4 His-tRNA(CAU) + Ile-tRNA(AUA) + 2 Ile-tRNA(AUC) + 2 Ile-tRNA(AUU) + Leu-tRNA(CUA) + 2 Leu-tRNA(CUC) + 2 Leu-tRNA(CUG) + 2 Leu-tRNA(CUU) + 3 Leu-tRNA(UUA) + 7 Leu-tRNA(UUG) + 15 Lys-tRNA(AAA) + 14 Lys-tRNA(AAG) + Met1-tRNA(AUG1) + 3 Met2-tRNA(AUG) + 5 Phe-tRNA(UUC) + 4 Phe-tRNA(UUU) + 3 Pro-tRNA(CCA) + 2 Pro-tRNA(CCC) + 3 Pro-tRNA(CCU) + 3 Ser-tRNA(UCA) + 2 Ser-tRNA(UCC) + Ser-tRNA(UCG) + 3 Ser-tRNA(UCU) + 2 Thr-tRNA(ACA) + Thr-tRNA(ACC) + 2 Thr-tRNA(ACU) + Trp-tRNA(UGG) + 3 Tyr-tRNA(UAC) + 6 Tyr-tRNA(UAU) + 4 Val-tRNA(GUA) + Val-tRNA(GUC) + Val-tRNA(GUG) + Val-tRNA(GUU) + Gly-tRNA(GGA) + 3 Pro-tRNA(CCG) + 3 Ser-tRNA(AGU) + Arg-tRNA(CGA) => 697 H+ + 697 phosphate + 381 ADP + 316 GDP + 15 tRNA(AAA) + 3 tRNA(AAC) + 14 tRNA(AAG) + 4 tRNA(AAU) + 2 tRNA(ACA) + tRNA(ACC) + 2 tRNA(ACU) + 4 tRNA(AGA) + tRNA(AUA) + 2 tRNA(AUC) + 3 tRNA(AUG) + tRNA(AUG1) + 2 tRNA(AUU) + 3 tRNA(CAA) + tRNA(CAG) + 4 tRNA(CAU) + 3 tRNA(CCA) + 2 tRNA(CCC) + 3 tRNA(CCU) + 2 tRNA(CGU) + tRNA(CUA) + 2 tRNA(CUC) + 2 tRNA(CUG) + 2 tRNA(CUU) + 7 tRNA(GAA) + tRNA(GAC) + 4 tRNA(GAG) + 3 tRNA(GAU) + tRNA(GCA) + 3 tRNA(GCC) + 2 tRNA(GCU) + tRNA(GGC) + 3 tRNA(GGU) + 4 tRNA(GUA) + tRNA(GUC) + tRNA(GUG) + tRNA(GUU) + 3 tRNA(UAC) + 6 tRNA(UAU) + 3 tRNA(UCA) + 2 tRNA(UCC) + tRNA(UCG) + 3 tRNA(UCU) + tRNA(UGG) + 3 tRNA(UUA) + 5 tRNA(UUC) + 7 tRNA(UUG) + 4 tRNA(UUU) + 3 tRNA(AGU) + 3 tRNA(CCG) + tRNA(GGA) + tRNA(CGA) + YGR076C_peptide  (cytoplasm)
   Genes: Ribosome

14398. biosynthesis of YKL138C Peptide (YKL138C_translation)
   683 H2O + 419 ATP + 264 GTP + 2 Ala-tRNA(GCC) + 2 Ala-tRNA(GCU) + 6 Arg-tRNA(AGA) + Arg-tRNA(CGU) + 2 Asn-tRNA(AAC) + Asn-tRNA(AAU) + 4 Asp-tRNA(GAU) + 7 Gln-tRNA(CAA) + Gln-tRNA(CAG) + 2 Glu-tRNA(GAA) + 2 Glu-tRNA(GAG) + 2 Gly-tRNA(GGC) + 5 Gly-tRNA(GGU) + His-tRNA(CAC) + 2 His-tRNA(CAU) + Ile-tRNA(AUA) + 4 Ile-tRNA(AUU) + 2 Leu-tRNA(CUA) + Leu-tRNA(CUC) + Leu-tRNA(CUU) + 6 Leu-tRNA(UUA) + Leu-tRNA(UUG) + 13 Lys-tRNA(AAA) + 9 Lys-tRNA(AAG) + Met1-tRNA(AUG1) + 3 Met2-tRNA(AUG) + 2 Phe-tRNA(UUC) + 4 Phe-tRNA(UUU) + 6 Pro-tRNA(CCA) + 2 Pro-tRNA(CCC) + 2 Ser-tRNA(AGC) + Ser-tRNA(UCA) + 2 Ser-tRNA(UCC) + Ser-tRNA(UCG) + 2 Ser-tRNA(UCU) + 2 Thr-tRNA(ACA) + Thr-tRNA(ACC) + 3 Thr-tRNA(ACU) + 4 Trp-tRNA(UGG) + Tyr-tRNA(UAC) + 3 Tyr-tRNA(UAU) + 4 Val-tRNA(GUC) + Val-tRNA(GUG) + 2 Val-tRNA(GUU) + 3 Arg-tRNA(AGG) + Cys-tRNA(UGU) + Ser-tRNA(AGU) + Thr-tRNA(ACG) => 683 H+ + 683 phosphate + 419 ADP + 264 GDP + 13 tRNA(AAA) + 2 tRNA(AAC) + 9 tRNA(AAG) + tRNA(AAU) + 2 tRNA(ACA) + tRNA(ACC) + 3 tRNA(ACU) + 6 tRNA(AGA) + 2 tRNA(AGC) + tRNA(AUA) + 3 tRNA(AUG) + tRNA(AUG1) + 4 tRNA(AUU) + 7 tRNA(CAA) + tRNA(CAC) + tRNA(CAG) + 2 tRNA(CAU) + 6 tRNA(CCA) + 2 tRNA(CCC) + tRNA(CGU) + 2 tRNA(CUA) + tRNA(CUC) + tRNA(CUU) + 2 tRNA(GAA) + 2 tRNA(GAG) + 4 tRNA(GAU) + 2 tRNA(GCC) + 2 tRNA(GCU) + 2 tRNA(GGC) + 5 tRNA(GGU) + 4 tRNA(GUC) + tRNA(GUG) + 2 tRNA(GUU) + tRNA(UAC) + 3 tRNA(UAU) + tRNA(UCA) + 2 tRNA(UCC) + tRNA(UCG) + 2 tRNA(UCU) + 4 tRNA(UGG) + 6 tRNA(UUA) + 2 tRNA(UUC) + tRNA(UUG) + 4 tRNA(UUU) + tRNA(ACG) + 3 tRNA(AGG) + tRNA(AGU) + tRNA(UGU) + YKL138C_peptide  (cytoplasm)
   Genes: Ribosome

14399. biosynthesis of YKL167C Peptide (YKL167C_translation)
   550 H2O + 274 ATP + 276 GTP + Ala-tRNA(GCA) + 2 Ala-tRNA(GCC) + 5 Arg-tRNA(AGA) + Arg-tRNA(CGU) + 3 Asn-tRNA(AAC) + 5 Asn-tRNA(AAU) + 4 Asp-tRNA(GAC) + 3 Asp-tRNA(GAU) + 4 Gln-tRNA(CAA) + 3 Gln-tRNA(CAG) + 5 Glu-tRNA(GAA) + 4 Glu-tRNA(GAG) + Gly-tRNA(GGC) + 2 Gly-tRNA(GGU) + 2 His-tRNA(CAC) + 4 His-tRNA(CAU) + 6 Ile-tRNA(AUA) + Ile-tRNA(AUC) + 5 Ile-tRNA(AUU) + 3 Leu-tRNA(CUA) + Leu-tRNA(CUG) + 3 Leu-tRNA(CUU) + 3 Leu-tRNA(UUA) + 3 Leu-tRNA(UUG) + 10 Lys-tRNA(AAA) + 4 Lys-tRNA(AAG) + Met1-tRNA(AUG1) + 5 Met2-tRNA(AUG) + Phe-tRNA(UUC) + 4 Phe-tRNA(UUU) + 2 Pro-tRNA(CCA) + Pro-tRNA(CCC) + 3 Pro-tRNA(CCU) + 2 Ser-tRNA(AGC) + Ser-tRNA(UCA) + Ser-tRNA(UCC) + 2 Ser-tRNA(UCU) + Thr-tRNA(ACC) + 4 Thr-tRNA(ACU) + Trp-tRNA(UGG) + 2 Tyr-tRNA(UAC) + Tyr-tRNA(UAU) + Val-tRNA(GUA) + Val-tRNA(GUC) + Val-tRNA(GUG) + 6 Val-tRNA(GUU) + Arg-tRNA(AGG) + Cys-tRNA(UGC) + 2 Gly-tRNA(GGA) + 2 Pro-tRNA(CCG) + Ser-tRNA(AGU) + Thr-tRNA(ACG) => 550 H+ + 550 phosphate + 274 ADP + 276 GDP + 10 tRNA(AAA) + 3 tRNA(AAC) + 4 tRNA(AAG) + 5 tRNA(AAU) + tRNA(ACC) + 4 tRNA(ACU) + 5 tRNA(AGA) + 2 tRNA(AGC) + 6 tRNA(AUA) + tRNA(AUC) + 5 tRNA(AUG) + tRNA(AUG1) + 5 tRNA(AUU) + 4 tRNA(CAA) + 2 tRNA(CAC) + 3 tRNA(CAG) + 4 tRNA(CAU) + 2 tRNA(CCA) + tRNA(CCC) + 3 tRNA(CCU) + tRNA(CGU) + 3 tRNA(CUA) + tRNA(CUG) + 3 tRNA(CUU) + 5 tRNA(GAA) + 4 tRNA(GAC) + 4 tRNA(GAG) + 3 tRNA(GAU) + tRNA(GCA) + 2 tRNA(GCC) + tRNA(GGC) + 2 tRNA(GGU) + tRNA(GUA) + tRNA(GUC) + tRNA(GUG) + 6 tRNA(GUU) + 2 tRNA(UAC) + tRNA(UAU) + tRNA(UCA) + tRNA(UCC) + 2 tRNA(UCU) + tRNA(UGG) + 3 tRNA(UUA) + tRNA(UUC) + 3 tRNA(UUG) + 4 tRNA(UUU) + tRNA(ACG) + tRNA(AGG) + tRNA(AGU) + 2 tRNA(CCG) + 2 tRNA(GGA) + tRNA(UGC) + YKL167C_peptide  (cytoplasm)
   Genes: Ribosome

14400. biosynthesis of YDR296W Peptide (YDR296W_translation)
   979 H2O + 525 ATP + 454 GTP + 4 Ala-tRNA(GCA) + 2 Ala-tRNA(GCC) + Ala-tRNA(GCG) + 3 Ala-tRNA(GCU) + 7 Arg-tRNA(AGA) + 3 Arg-tRNA(CGU) + 10 Asn-tRNA(AAC) + 3 Asn-tRNA(AAU) + 7 Asp-tRNA(GAC) + 3 Asp-tRNA(GAU) + 5 Gln-tRNA(CAA) + 10 Gln-tRNA(CAG) + 8 Glu-tRNA(GAA) + 7 Glu-tRNA(GAG) + 3 Gly-tRNA(GGG) + Gly-tRNA(GGU) + 2 His-tRNA(CAC) + 4 His-tRNA(CAU) + 2 Ile-tRNA(AUA) + 3 Ile-tRNA(AUC) + 4 Ile-tRNA(AUU) + 5 Leu-tRNA(CUA) + 3 Leu-tRNA(CUC) + 4 Leu-tRNA(CUG) + Leu-tRNA(CUU) + 6 Leu-tRNA(UUG) + 5 Lys-tRNA(AAA) + 15 Lys-tRNA(AAG) + Met1-tRNA(AUG1) + 2 Met2-tRNA(AUG) + 3 Phe-tRNA(UUC) + 5 Phe-tRNA(UUU) + 5 Pro-tRNA(CCA) + 4 Pro-tRNA(CCC) + 2 Pro-tRNA(CCU) + 3 Ser-tRNA(AGC) + 5 Ser-tRNA(UCA) + 3 Ser-tRNA(UCC) + Ser-tRNA(UCG) + 3 Ser-tRNA(UCU) + 6 Thr-tRNA(ACA) + 7 Trp-tRNA(UGG) + 5 Tyr-tRNA(UAC) + 6 Tyr-tRNA(UAU) + 5 Val-tRNA(GUA) + 2 Val-tRNA(GUC) + 9 Val-tRNA(GUG) + Val-tRNA(GUU) + 4 Arg-tRNA(AGG) + Arg-tRNA(CGC) + 2 Arg-tRNA(CGG) + Cys-tRNA(UGC) + 3 Cys-tRNA(UGU) + 2 Gly-tRNA(GGA) + Pro-tRNA(CCG) + 2 Ser-tRNA(AGU) + Thr-tRNA(ACG) => 979 H+ + 979 phosphate + 525 ADP + 454 GDP + 5 tRNA(AAA) + 10 tRNA(AAC) + 15 tRNA(AAG) + 3 tRNA(AAU) + 6 tRNA(ACA) + 7 tRNA(AGA) + 3 tRNA(AGC) + 2 tRNA(AUA) + 3 tRNA(AUC) + 2 tRNA(AUG) + tRNA(AUG1) + 4 tRNA(AUU) + 5 tRNA(CAA) + 2 tRNA(CAC) + 10 tRNA(CAG) + 4 tRNA(CAU) + 5 tRNA(CCA) + 4 tRNA(CCC) + 2 tRNA(CCU) + 3 tRNA(CGU) + 5 tRNA(CUA) + 3 tRNA(CUC) + 4 tRNA(CUG) + tRNA(CUU) + 8 tRNA(GAA) + 7 tRNA(GAC) + 7 tRNA(GAG) + 3 tRNA(GAU) + 4 tRNA(GCA) + 2 tRNA(GCC) + tRNA(GCG) + 3 tRNA(GCU) + 3 tRNA(GGG) + tRNA(GGU) + 5 tRNA(GUA) + 2 tRNA(GUC) + 9 tRNA(GUG) + tRNA(GUU) + 5 tRNA(UAC) + 6 tRNA(UAU) + 5 tRNA(UCA) + 3 tRNA(UCC) + tRNA(UCG) + 3 tRNA(UCU) + 7 tRNA(UGG) + 3 tRNA(UUC) + 6 tRNA(UUG) + 5 tRNA(UUU) + tRNA(ACG) + 4 tRNA(AGG) + 2 tRNA(AGU) + tRNA(CCG) + tRNA(CGC) + 2 tRNA(CGG) + 2 tRNA(GGA) + tRNA(UGC) + 3 tRNA(UGU) + YDR296W_peptide  (cytoplasm)
   Genes: Ribosome

14401. biosynthesis of YBL090W Peptide (YBL090W_translation)
   750 H2O + 394 ATP + 356 GTP + 3 Ala-tRNA(GCA) + Ala-tRNA(GCC) + Ala-tRNA(GCG) + 4 Ala-tRNA(GCU) + 9 Arg-tRNA(AGA) + Arg-tRNA(CGU) + 6 Asn-tRNA(AAC) + 7 Asn-tRNA(AAU) + Asp-tRNA(GAC) + 8 Asp-tRNA(GAU) + 7 Gln-tRNA(CAA) + Gln-tRNA(CAG) + 6 Glu-tRNA(GAA) + 4 Glu-tRNA(GAG) + 2 Gly-tRNA(GGC) + 2 Gly-tRNA(GGG) + Gly-tRNA(GGU) + His-tRNA(CAU) + 3 Ile-tRNA(AUA) + 7 Ile-tRNA(AUC) + 6 Ile-tRNA(AUU) + 2 Leu-tRNA(CUA) + Leu-tRNA(CUC) + Leu-tRNA(CUG) + 2 Leu-tRNA(CUU) + 4 Leu-tRNA(UUA) + 3 Leu-tRNA(UUG) + 9 Lys-tRNA(AAA) + 9 Lys-tRNA(AAG) + Met1-tRNA(AUG1) + 8 Met2-tRNA(AUG) + 4 Phe-tRNA(UUC) + 3 Phe-tRNA(UUU) + 2 Pro-tRNA(CCA) + Pro-tRNA(CCC) + Pro-tRNA(CCU) + 5 Ser-tRNA(AGC) + 3 Ser-tRNA(UCA) + Ser-tRNA(UCC) + Ser-tRNA(UCG) + 6 Ser-tRNA(UCU) + Thr-tRNA(ACA) + Thr-tRNA(ACC) + Thr-tRNA(ACU) + 2 Tyr-tRNA(UAC) + Val-tRNA(GUA) + 3 Val-tRNA(GUG) + Val-tRNA(GUU) + 7 Arg-tRNA(AGG) + Arg-tRNA(CGC) + Arg-tRNA(CGG) + Cys-tRNA(UGU) + 4 Gly-tRNA(GGA) + Pro-tRNA(CCG) + 2 Ser-tRNA(AGU) + 2 Thr-tRNA(ACG) => 750 H+ + 750 phosphate + 394 ADP + 356 GDP + 9 tRNA(AAA) + 6 tRNA(AAC) + 9 tRNA(AAG) + 7 tRNA(AAU) + tRNA(ACA) + tRNA(ACC) + tRNA(ACU) + 9 tRNA(AGA) + 5 tRNA(AGC) + 3 tRNA(AUA) + 7 tRNA(AUC) + 8 tRNA(AUG) + tRNA(AUG1) + 6 tRNA(AUU) + 7 tRNA(CAA) + tRNA(CAG) + tRNA(CAU) + 2 tRNA(CCA) + tRNA(CCC) + tRNA(CCU) + tRNA(CGU) + 2 tRNA(CUA) + tRNA(CUC) + tRNA(CUG) + 2 tRNA(CUU) + 6 tRNA(GAA) + tRNA(GAC) + 4 tRNA(GAG) + 8 tRNA(GAU) + 3 tRNA(GCA) + tRNA(GCC) + tRNA(GCG) + 4 tRNA(GCU) + 2 tRNA(GGC) + 2 tRNA(GGG) + tRNA(GGU) + tRNA(GUA) + 3 tRNA(GUG) + tRNA(GUU) + 2 tRNA(UAC) + 3 tRNA(UCA) + tRNA(UCC) + tRNA(UCG) + 6 tRNA(UCU) + 4 tRNA(UUA) + 4 tRNA(UUC) + 3 tRNA(UUG) + 3 tRNA(UUU) + 2 tRNA(ACG) + 7 tRNA(AGG) + 2 tRNA(AGU) + tRNA(CCG) + tRNA(CGC) + tRNA(CGG) + 4 tRNA(GGA) + tRNA(UGU) + YBL090W_peptide  (cytoplasm)
   Genes: Ribosome

14402. biosynthesis of YBR146W Peptide (YBR146W_translation)
   1198 H2O + 640 ATP + 558 GTP + 3 Ala-tRNA(GCA) + 4 Ala-tRNA(GCC) + 4 Ala-tRNA(GCG) + 7 Ala-tRNA(GCU) + 11 Arg-tRNA(AGA) + Arg-tRNA(CGU) + 4 Asn-tRNA(AAC) + 11 Asn-tRNA(AAU) + Asp-tRNA(GAC) + 8 Asp-tRNA(GAU) + 8 Gln-tRNA(CAA) + 3 Gln-tRNA(CAG) + 10 Glu-tRNA(GAA) + 4 Glu-tRNA(GAG) + 3 Gly-tRNA(GGC) + 6 Gly-tRNA(GGU) + 3 His-tRNA(CAC) + 2 His-tRNA(CAU) + 3 Ile-tRNA(AUA) + 8 Ile-tRNA(AUC) + 6 Ile-tRNA(AUU) + 5 Leu-tRNA(CUA) + Leu-tRNA(CUC) + 3 Leu-tRNA(CUG) + 7 Leu-tRNA(CUU) + 7 Leu-tRNA(UUA) + 5 Leu-tRNA(UUG) + 18 Lys-tRNA(AAA) + 10 Lys-tRNA(AAG) + Met1-tRNA(AUG1) + 8 Met2-tRNA(AUG) + 4 Phe-tRNA(UUC) + 6 Phe-tRNA(UUU) + 6 Pro-tRNA(CCA) + Pro-tRNA(CCC) + 7 Pro-tRNA(CCU) + 5 Ser-tRNA(UCA) + 5 Ser-tRNA(UCC) + Ser-tRNA(UCG) + 5 Ser-tRNA(UCU) + 7 Thr-tRNA(ACA) + Thr-tRNA(ACC) + 5 Thr-tRNA(ACU) + 2 Trp-tRNA(UGG) + 5 Tyr-tRNA(UAC) + 7 Tyr-tRNA(UAU) + Val-tRNA(GUA) + 4 Val-tRNA(GUC) + 2 Val-tRNA(GUG) + 6 Val-tRNA(GUU) + 7 Arg-tRNA(AGG) + 6 Gly-tRNA(GGA) + 3 Ser-tRNA(AGU) + 4 Thr-tRNA(ACG) + 3 Arg-tRNA(CGA) => 1198 H+ + 1198 phosphate + 640 ADP + 558 GDP + 18 tRNA(AAA) + 4 tRNA(AAC) + 10 tRNA(AAG) + 11 tRNA(AAU) + 7 tRNA(ACA) + tRNA(ACC) + 5 tRNA(ACU) + 11 tRNA(AGA) + 3 tRNA(AUA) + 8 tRNA(AUC) + 8 tRNA(AUG) + tRNA(AUG1) + 6 tRNA(AUU) + 8 tRNA(CAA) + 3 tRNA(CAC) + 3 tRNA(CAG) + 2 tRNA(CAU) + 6 tRNA(CCA) + tRNA(CCC) + 7 tRNA(CCU) + tRNA(CGU) + 5 tRNA(CUA) + tRNA(CUC) + 3 tRNA(CUG) + 7 tRNA(CUU) + 10 tRNA(GAA) + tRNA(GAC) + 4 tRNA(GAG) + 8 tRNA(GAU) + 3 tRNA(GCA) + 4 tRNA(GCC) + 4 tRNA(GCG) + 7 tRNA(GCU) + 3 tRNA(GGC) + 6 tRNA(GGU) + tRNA(GUA) + 4 tRNA(GUC) + 2 tRNA(GUG) + 6 tRNA(GUU) + 5 tRNA(UAC) + 7 tRNA(UAU) + 5 tRNA(UCA) + 5 tRNA(UCC) + tRNA(UCG) + 5 tRNA(UCU) + 2 tRNA(UGG) + 7 tRNA(UUA) + 4 tRNA(UUC) + 5 tRNA(UUG) + 6 tRNA(UUU) + 4 tRNA(ACG) + 7 tRNA(AGG) + 3 tRNA(AGU) + 6 tRNA(GGA) + 3 tRNA(CGA) + YBR146W_peptide  (cytoplasm)
   Genes: Ribosome

14403. biosynthesis of YBR251W Peptide (YBR251W_translation)
   1322 H2O + 706 ATP + 616 GTP + 4 Ala-tRNA(GCA) + 3 Ala-tRNA(GCC) + 3 Ala-tRNA(GCG) + 7 Ala-tRNA(GCU) + 8 Arg-tRNA(AGA) + 4 Arg-tRNA(CGU) + 9 Asn-tRNA(AAC) + 4 Asn-tRNA(AAU) + 2 Asp-tRNA(GAC) + 16 Asp-tRNA(GAU) + 8 Gln-tRNA(CAA) + 3 Gln-tRNA(CAG) + 10 Glu-tRNA(GAA) + 6 Glu-tRNA(GAG) + 3 Gly-tRNA(GGC) + 4 Gly-tRNA(GGG) + 14 Gly-tRNA(GGU) + 2 His-tRNA(CAC) + 7 His-tRNA(CAU) + 6 Ile-tRNA(AUA) + 6 Ile-tRNA(AUC) + 4 Ile-tRNA(AUU) + 4 Leu-tRNA(CUA) + Leu-tRNA(CUC) + 5 Leu-tRNA(CUG) + 3 Leu-tRNA(CUU) + 7 Leu-tRNA(UUA) + 5 Leu-tRNA(UUG) + 22 Lys-tRNA(AAA) + 8 Lys-tRNA(AAG) + Met1-tRNA(AUG1) + 6 Met2-tRNA(AUG) + 6 Phe-tRNA(UUC) + 7 Phe-tRNA(UUU) + 9 Pro-tRNA(CCA) + Pro-tRNA(CCC) + 4 Pro-tRNA(CCU) + 4 Ser-tRNA(AGC) + 3 Ser-tRNA(UCA) + 3 Ser-tRNA(UCC) + 3 Ser-tRNA(UCG) + 3 Ser-tRNA(UCU) + Thr-tRNA(ACA) + 3 Thr-tRNA(ACC) + 6 Thr-tRNA(ACU) + 3 Trp-tRNA(UGG) + 3 Tyr-tRNA(UAC) + 11 Tyr-tRNA(UAU) + 9 Val-tRNA(GUA) + 3 Val-tRNA(GUC) + 4 Val-tRNA(GUG) + 6 Val-tRNA(GUU) + 6 Arg-tRNA(AGG) + Arg-tRNA(CGG) + 2 Cys-tRNA(UGU) + 3 Gly-tRNA(GGA) + 2 Pro-tRNA(CCG) + 4 Ser-tRNA(AGU) + 2 Thr-tRNA(ACG) => 1322 H+ + 1322 phosphate + 706 ADP + 616 GDP + 22 tRNA(AAA) + 9 tRNA(AAC) + 8 tRNA(AAG) + 4 tRNA(AAU) + tRNA(ACA) + 3 tRNA(ACC) + 6 tRNA(ACU) + 8 tRNA(AGA) + 4 tRNA(AGC) + 6 tRNA(AUA) + 6 tRNA(AUC) + 6 tRNA(AUG) + tRNA(AUG1) + 4 tRNA(AUU) + 8 tRNA(CAA) + 2 tRNA(CAC) + 3 tRNA(CAG) + 7 tRNA(CAU) + 9 tRNA(CCA) + tRNA(CCC) + 4 tRNA(CCU) + 4 tRNA(CGU) + 4 tRNA(CUA) + tRNA(CUC) + 5 tRNA(CUG) + 3 tRNA(CUU) + 10 tRNA(GAA) + 2 tRNA(GAC) + 6 tRNA(GAG) + 16 tRNA(GAU) + 4 tRNA(GCA) + 3 tRNA(GCC) + 3 tRNA(GCG) + 7 tRNA(GCU) + 3 tRNA(GGC) + 4 tRNA(GGG) + 14 tRNA(GGU) + 9 tRNA(GUA) + 3 tRNA(GUC) + 4 tRNA(GUG) + 6 tRNA(GUU) + 3 tRNA(UAC) + 11 tRNA(UAU) + 3 tRNA(UCA) + 3 tRNA(UCC) + 3 tRNA(UCG) + 3 tRNA(UCU) + 3 tRNA(UGG) + 7 tRNA(UUA) + 6 tRNA(UUC) + 5 tRNA(UUG) + 7 tRNA(UUU) + 2 tRNA(ACG) + 6 tRNA(AGG) + 4 tRNA(AGU) + 2 tRNA(CCG) + tRNA(CGG) + 3 tRNA(GGA) + 2 tRNA(UGU) + YBR251W_peptide  (cytoplasm)
   Genes: Ribosome

14404. biosynthesis of YDL045W-A Peptide (YDL045WA_translation)
   439 H2O + 247 ATP + 192 GTP + 2 Ala-tRNA(GCC) + Ala-tRNA(GCG) + 2 Ala-tRNA(GCU) + 3 Arg-tRNA(AGA) + 6 Asn-tRNA(AAC) + Asn-tRNA(AAU) + 2 Asp-tRNA(GAU) + 3 Gln-tRNA(CAA) + 3 Glu-tRNA(GAA) + 2 Gly-tRNA(GGC) + 2 Gly-tRNA(GGU) + His-tRNA(CAC) + 2 His-tRNA(CAU) + 2 Ile-tRNA(AUC) + 2 Ile-tRNA(AUU) + Leu-tRNA(CUA) + Leu-tRNA(CUC) + Leu-tRNA(CUG) + 2 Leu-tRNA(CUU) + 5 Leu-tRNA(UUA) + Leu-tRNA(UUG) + 8 Lys-tRNA(AAA) + 2 Lys-tRNA(AAG) + Met1-tRNA(AUG1) + 2 Met2-tRNA(AUG) + 2 Pro-tRNA(CCA) + 3 Pro-tRNA(CCC) + 3 Pro-tRNA(CCU) + 2 Ser-tRNA(AGC) + 2 Ser-tRNA(UCA) + Ser-tRNA(UCC) + Ser-tRNA(UCU) + Thr-tRNA(ACU) + Trp-tRNA(UGG) + 4 Tyr-tRNA(UAU) + Val-tRNA(GUA) + Val-tRNA(GUG) + 3 Val-tRNA(GUU) + 3 Arg-tRNA(AGG) + 2 Cys-tRNA(UGC) + 2 Cys-tRNA(UGU) + Gly-tRNA(GGA) + 3 Ser-tRNA(AGU) + Thr-tRNA(ACG) => 439 H+ + 439 phosphate + 247 ADP + 192 GDP + 8 tRNA(AAA) + 6 tRNA(AAC) + 2 tRNA(AAG) + tRNA(AAU) + tRNA(ACU) + 3 tRNA(AGA) + 2 tRNA(AGC) + 2 tRNA(AUC) + 2 tRNA(AUG) + tRNA(AUG1) + 2 tRNA(AUU) + 3 tRNA(CAA) + tRNA(CAC) + 2 tRNA(CAU) + 2 tRNA(CCA) + 3 tRNA(CCC) + 3 tRNA(CCU) + tRNA(CUA) + tRNA(CUC) + tRNA(CUG) + 2 tRNA(CUU) + 3 tRNA(GAA) + 2 tRNA(GAU) + 2 tRNA(GCC) + tRNA(GCG) + 2 tRNA(GCU) + 2 tRNA(GGC) + 2 tRNA(GGU) + tRNA(GUA) + tRNA(GUG) + 3 tRNA(GUU) + 4 tRNA(UAU) + 2 tRNA(UCA) + tRNA(UCC) + tRNA(UCU) + tRNA(UGG) + 5 tRNA(UUA) + tRNA(UUG) + tRNA(ACG) + 3 tRNA(AGG) + 3 tRNA(AGU) + tRNA(GGA) + 2 tRNA(UGC) + 2 tRNA(UGU) + YDL045W-A_peptide  (cytoplasm)
   Genes: Ribosome

14405. biosynthesis of YDR041W Peptide (YDR041W_translation)
   824 H2O + 416 ATP + 408 GTP + 4 Ala-tRNA(GCA) + 2 Ala-tRNA(GCC) + 5 Ala-tRNA(GCU) + 9 Arg-tRNA(AGA) + 4 Asn-tRNA(AAC) + 6 Asn-tRNA(AAU) + 5 Asp-tRNA(GAC) + 8 Asp-tRNA(GAU) + 3 Gln-tRNA(CAA) + 3 Gln-tRNA(CAG) + 9 Glu-tRNA(GAA) + 2 Glu-tRNA(GAG) + 2 Gly-tRNA(GGC) + 5 Gly-tRNA(GGU) + 2 His-tRNA(CAC) + 3 His-tRNA(CAU) + 4 Ile-tRNA(AUA) + 4 Ile-tRNA(AUC) + 4 Ile-tRNA(AUU) + 3 Leu-tRNA(CUA) + 3 Leu-tRNA(CUC) + 2 Leu-tRNA(CUG) + 2 Leu-tRNA(CUU) + 5 Leu-tRNA(UUA) + 9 Leu-tRNA(UUG) + 11 Lys-tRNA(AAA) + 5 Lys-tRNA(AAG) + Met1-tRNA(AUG1) + 3 Met2-tRNA(AUG) + 3 Phe-tRNA(UUC) + 5 Phe-tRNA(UUU) + 2 Pro-tRNA(CCA) + 3 Pro-tRNA(CCC) + 6 Pro-tRNA(CCU) + 2 Ser-tRNA(AGC) + 4 Ser-tRNA(UCA) + 2 Ser-tRNA(UCC) + 4 Ser-tRNA(UCG) + 2 Ser-tRNA(UCU) + 4 Thr-tRNA(ACA) + Thr-tRNA(ACC) + 2 Thr-tRNA(ACU) + 2 Trp-tRNA(UGG) + 3 Tyr-tRNA(UAC) + 7 Tyr-tRNA(UAU) + 4 Val-tRNA(GUA) + 3 Val-tRNA(GUC) + 2 Val-tRNA(GUG) + Val-tRNA(GUU) + 4 Arg-tRNA(AGG) + Arg-tRNA(CGC) + Cys-tRNA(UGU) + 2 Gly-tRNA(GGA) + Ser-tRNA(AGU) + 4 Thr-tRNA(ACG) => 824 H+ + 824 phosphate + 416 ADP + 408 GDP + 11 tRNA(AAA) + 4 tRNA(AAC) + 5 tRNA(AAG) + 6 tRNA(AAU) + 4 tRNA(ACA) + tRNA(ACC) + 2 tRNA(ACU) + 9 tRNA(AGA) + 2 tRNA(AGC) + 4 tRNA(AUA) + 4 tRNA(AUC) + 3 tRNA(AUG) + tRNA(AUG1) + 4 tRNA(AUU) + 3 tRNA(CAA) + 2 tRNA(CAC) + 3 tRNA(CAG) + 3 tRNA(CAU) + 2 tRNA(CCA) + 3 tRNA(CCC) + 6 tRNA(CCU) + 3 tRNA(CUA) + 3 tRNA(CUC) + 2 tRNA(CUG) + 2 tRNA(CUU) + 9 tRNA(GAA) + 5 tRNA(GAC) + 2 tRNA(GAG) + 8 tRNA(GAU) + 4 tRNA(GCA) + 2 tRNA(GCC) + 5 tRNA(GCU) + 2 tRNA(GGC) + 5 tRNA(GGU) + 4 tRNA(GUA) + 3 tRNA(GUC) + 2 tRNA(GUG) + tRNA(GUU) + 3 tRNA(UAC) + 7 tRNA(UAU) + 4 tRNA(UCA) + 2 tRNA(UCC) + 4 tRNA(UCG) + 2 tRNA(UCU) + 2 tRNA(UGG) + 5 tRNA(UUA) + 3 tRNA(UUC) + 9 tRNA(UUG) + 5 tRNA(UUU) + 4 tRNA(ACG) + 4 tRNA(AGG) + tRNA(AGU) + tRNA(CGC) + 2 tRNA(GGA) + tRNA(UGU) + YDR041W_peptide  (cytoplasm)
   Genes: Ribosome

14406. biosynthesis of YDR175C Peptide (YDR175C_translation)
   1351 H2O + 711 ATP + 640 GTP + 5 Ala-tRNA(GCA) + 4 Ala-tRNA(GCC) + Ala-tRNA(GCG) + 8 Ala-tRNA(GCU) + 10 Arg-tRNA(AGA) + 4 Arg-tRNA(CGU) + 5 Asn-tRNA(AAC) + 8 Asn-tRNA(AAU) + 4 Asp-tRNA(GAC) + 16 Asp-tRNA(GAU) + 9 Gln-tRNA(CAA) + 3 Gln-tRNA(CAG) + 15 Glu-tRNA(GAA) + 11 Glu-tRNA(GAG) + 3 Gly-tRNA(GGC) + Gly-tRNA(GGG) + 5 Gly-tRNA(GGU) + 2 His-tRNA(CAC) + 9 His-tRNA(CAU) + 3 Ile-tRNA(AUA) + 6 Ile-tRNA(AUU) + 2 Leu-tRNA(CUA) + Leu-tRNA(CUC) + 3 Leu-tRNA(CUG) + 4 Leu-tRNA(CUU) + 15 Leu-tRNA(UUA) + 11 Leu-tRNA(UUG) + 17 Lys-tRNA(AAA) + 11 Lys-tRNA(AAG) + Met1-tRNA(AUG1) + 5 Met2-tRNA(AUG) + 2 Phe-tRNA(UUC) + 8 Phe-tRNA(UUU) + 6 Pro-tRNA(CCA) + 3 Pro-tRNA(CCC) + 6 Pro-tRNA(CCU) + 4 Ser-tRNA(AGC) + 6 Ser-tRNA(UCA) + 3 Ser-tRNA(UCG) + 5 Ser-tRNA(UCU) + 3 Thr-tRNA(ACA) + 3 Thr-tRNA(ACC) + 7 Thr-tRNA(ACU) + 5 Trp-tRNA(UGG) + 3 Tyr-tRNA(UAC) + 12 Tyr-tRNA(UAU) + 4 Val-tRNA(GUA) + 2 Val-tRNA(GUC) + 2 Val-tRNA(GUG) + 7 Val-tRNA(GUU) + 6 Arg-tRNA(AGG) + 3 Arg-tRNA(CGC) + 2 Arg-tRNA(CGG) + Cys-tRNA(UGU) + 3 Gly-tRNA(GGA) + 3 Pro-tRNA(CCG) + 6 Ser-tRNA(AGU) + Thr-tRNA(ACG) + Arg-tRNA(CGA) => 1351 H+ + 1351 phosphate + 711 ADP + 640 GDP + 17 tRNA(AAA) + 5 tRNA(AAC) + 11 tRNA(AAG) + 8 tRNA(AAU) + 3 tRNA(ACA) + 3 tRNA(ACC) + 7 tRNA(ACU) + 10 tRNA(AGA) + 4 tRNA(AGC) + 3 tRNA(AUA) + 5 tRNA(AUG) + tRNA(AUG1) + 6 tRNA(AUU) + 9 tRNA(CAA) + 2 tRNA(CAC) + 3 tRNA(CAG) + 9 tRNA(CAU) + 6 tRNA(CCA) + 3 tRNA(CCC) + 6 tRNA(CCU) + 4 tRNA(CGU) + 2 tRNA(CUA) + tRNA(CUC) + 3 tRNA(CUG) + 4 tRNA(CUU) + 15 tRNA(GAA) + 4 tRNA(GAC) + 11 tRNA(GAG) + 16 tRNA(GAU) + 5 tRNA(GCA) + 4 tRNA(GCC) + tRNA(GCG) + 8 tRNA(GCU) + 3 tRNA(GGC) + tRNA(GGG) + 5 tRNA(GGU) + 4 tRNA(GUA) + 2 tRNA(GUC) + 2 tRNA(GUG) + 7 tRNA(GUU) + 3 tRNA(UAC) + 12 tRNA(UAU) + 6 tRNA(UCA) + 3 tRNA(UCG) + 5 tRNA(UCU) + 5 tRNA(UGG) + 15 tRNA(UUA) + 2 tRNA(UUC) + 11 tRNA(UUG) + 8 tRNA(UUU) + tRNA(ACG) + 6 tRNA(AGG) + 6 tRNA(AGU) + 3 tRNA(CCG) + 3 tRNA(CGC) + 2 tRNA(CGG) + 3 tRNA(GGA) + tRNA(UGU) + tRNA(CGA) + YDR175C_peptide  (cytoplasm)
   Genes: Ribosome